Alternate Carbon Metabolism in an organism or community that the file does not name
Subsystem of target_model_Cluster29_nrps (kaist-sbml/gem), a genome-scale metabolic model of an organism or community that the file does not name. It holds 84 reactions and 149 genes.

- 5-Dehydro-D-gluconate + H+ + NADPH ⇌ NADP+ + D-Gluconate in the cytoplasm. 5-dehydro-D-gluconate reductase (EC 1.1.1, 1.1.1.69), encoded by SVEN_RS07105 or SVEN_RS04390 or SVEN_RS00305 or SVEN_RS29170 or SVEN_RS26830 or SVEN_RS29680.
- ATP + D-Gluconate → 6-Phospho-D-gluconate + H+ + ADP in the cytoplasm. gluconokinase (EC 2.7.1.12), encoded by SVEN_RS06250.
- H2O + Salicin 6-phosphate → D-Glucose 6-phosphate + 2-(Hydroxymethyl)phenol in the cytoplasm. 6-phospho-beta-glucosidase (EC 3.2.1.86), encoded by SVEN_RS31665 or SVEN_RS12040.
- D-Glucose 1-phosphate ⇌ D-Glucose 6-phosphate in the cytoplasm. phosphoglucomutase (EC 5.4.2.2, 5.4.2.5, 5.4.2.8), encoded by SCO7443.
- UDPglucose + D-Glucose 6-phosphate → H+ + alpha,alpha'-Trehalose 6-phosphate + UDP in the cytoplasm. alpha,alpha-trehalose-phosphate synthase (UDP-forming) (EC 2.4.1.15), encoded by SVEN_RS20055.
- alpha,alpha'-Trehalose 6-phosphate + H2O → Trehalose + Phosphate in the cytoplasm. trehalose-phosphatase (EC 3.1.3.12), encoded by SVEN_RS20045.
- Trehalose ⇌ Maltose in the cytoplasm. maltose trehalose isomerase (EC 5.4.99.16), encoded by SVEN_RS36425 or SVEN_RS09290 or SVEN_RS25285.
- Maltotriose + Maltose → Maltotetraose + D-Glucose in the cytoplasm. Amylomaltase (maltotriose) (EC 2.4.1.25), encoded by SVEN_RS11995.
- D-Glucose ⇌ D-Fructose in the cytoplasm. xylose isomerase (EC 5.3.1.5), encoded by SVEN_RS32975.
- Maltose + Maltotetraose → D-Glucose + Maltopentaose in the cytoplasm. Amylomaltase (maltotetraose) (EC 2.4.1.25), encoded by SVEN_RS11995.
- Maltose + Maltopentaose → Maltohexaose + D-Glucose in the cytoplasm. Amylomaltase (maltopentaose) (EC 2.4.1.25), encoded by SVEN_RS11995.
- Maltose + Maltohexaose → D-Glucose + Maltoheptaose in the cytoplasm. Amylomaltase (maltohexaose) (EC 2.4.1.25), encoded by SVEN_RS11995.
- Maltoheptaose + H2O → D-Glucose + Maltohexaose in the cytoplasm. Maltodextrin glucosidase (maltoheptaose) (EC 3.2.1.20), encoded by SVEN_RS04775 or SVEN_RS32835 or SVEN_RS36425 or SVEN_RS09290 or SVEN_RS25285.
- H2O + Maltohexaose → Maltopentaose + D-Glucose in the cytoplasm. Maltodextrin glucosidase (maltohexaose) (EC 3.2.1.20), encoded by SVEN_RS04775 or SVEN_RS32835 or SVEN_RS36425 or SVEN_RS09290 or SVEN_RS25285.
- Maltopentaose + H2O → D-Glucose + Maltotetraose in the cytoplasm. Maltodextrin glucosidase (maltopentaose) (EC 3.2.1.20, 3.2.1.74), encoded by SVEN_RS04775 or SVEN_RS32835 or SVEN_RS36425 or SVEN_RS09290 or SVEN_RS25285.
- H2O + Maltotetraose → D-Glucose + Maltotriose in the cytoplasm. Maltodextrin glucosidase (maltotetraose), encoded by SVEN_RS04775 or SVEN_RS32835 or SVEN_RS36425 or SVEN_RS09290 or SVEN_RS25285.
- H2O + Maltotriose → D-Glucose + Maltose in the cytoplasm. Maltodextrin glucosidase (maltotriose) (EC 3.2.1.20), encoded by SVEN_RS04775 or SVEN_RS32835 or SVEN_RS36425 or SVEN_RS09290 or SVEN_RS25285.
- Maltose + H2O → 2 D-Glucose in the cytoplasm. alpha-glucosidase (EC 3.2.1.20), encoded by SVEN_RS04775 or SVEN_RS32835 or SVEN_RS36425 or SVEN_RS09290 or SVEN_RS25285.
- Maltopentaose + Phosphate ⇌ D-Glucose 1-phosphate + Maltotetraose in the cytoplasm. Maltodextrin phosphorylase (maltopentaose) (EC 2.4.1.1), encoded by SVEN_RS25325.
- Maltohexaose + Phosphate ⇌ Maltopentaose + D-Glucose 1-phosphate in the cytoplasm. Maltodextrin phosphorylase (maltohexaose) (EC 2.4.1.1), encoded by SVEN_RS25325.
- Maltoheptaose + Phosphate ⇌ D-Glucose 1-phosphate + Maltohexaose in the cytoplasm. Maltodextrin phosphorylase (maltoheptaose) (EC 2.4.1.1), encoded by SVEN_RS25325.
- UDPglucose + alpha-D-Galactose 1-phosphate ⇌ UDPgalactose + D-Glucose 1-phosphate in the cytoplasm. UDPglucose--hexose-1-phosphate uridylyltransferase (EC 2.7.7.12), encoded by SVEN_RS14650.
- UDPglucose ⇌ UDPgalactose in the cytoplasm. UDPglucose 4-epimerase (EC 5.1.3.2), encoded by SVEN_RS11680 or SVEN_RS14645 or SVEN_RS15760.
- 1,4-alpha-D-glucan → Maltohexaose in the extracellular. alpha-amylase, encoded by SVEN_RS09275.
- H2O + Maltohexaose → Maltopentaose + D-Glucose in the extracellular. Maltodextrin glucosidase (maltohexaose), encoded by SVEN_RS34655.
- H2O + Maltopentaose → Maltotetraose + D-Glucose in the extracellular. Maltodextrin glucosidase (maltopentaose), encoded by SVEN_RS34655.
- Maltotetraose + H2O → D-Glucose + Maltotriose in the extracellular. Maltodextrin glucosidase (maltotetraose), encoded by SVEN_RS34655.
- H2O + Maltotriose → Maltose + D-Glucose in the extracellular. Maltodextrin glucosidase (maltotriose) (EC 3.2.1.20), encoded by SVEN_RS34655.
- N-acetylmuramate 6-phosphate + H2O → D-Lactate + N-Acetyl-D-glucosamine 6-phosphate in the cytoplasm. N-acetylmuramate 6-phosphate hydrolase (EC 4.2.1.126), encoded by SVEN_RS20135.
- N-Acetyl-D-glucosamine 6-phosphate + H2O → D-Glucosamine 6-phosphate + Acetate in the cytoplasm. N-acetylglucosamine-6-phosphate deacetylase (EC 3.5.1.25), encoded by SVEN_RS20025.
- D-Glucosamine 6-phosphate + H2O → Ammonium + D-Fructose 6-phosphate in the cytoplasm. glucosamine-6-phosphate deaminase (EC 3.5.99.6), encoded by SVEN_RS24330.
- D-Mannose 6-phosphate ⇌ D-Fructose 6-phosphate in the cytoplasm. mannose-6-phosphate isomerase (EC 5.3.1.8), encoded by SVEN_RS13670 or SVEN_RS34135.
- NADH + D-Glyceraldehyde + H+ ⇌ Glycerol + NAD+ in the cytoplasm. alcohol dehydrogenase (glycerol) (EC 1.1.1.21, 1.1.1.72), encoded by SVEN_RS22880 or SVEN_RS33560 or SVEN_RS06235 or SVEN_RS24570.
- H+ + NADPH + D-Glyceraldehyde ⇌ Glycerol + NADP+ in the cytoplasm. alcohol dehydrogenase (glycerol, NADP) (EC 1.1.1.2, 1.1.1.21, 1.1.1.372), encoded by SVEN_RS22880.
- Glycerol + NAD+ → H+ + Dihydroxyacetone + NADH in the cytoplasm. Glycerol dehydrogenase (EC 1.1.1.6), encoded by SVEN_RS31910.
- ATP + Dihydroxyacetone → H+ + ADP + Dihydroxyacetone phosphate in the cytoplasm. dihydroxyacetone kinase (EC 2.7.1.29), encoded by SVEN_RS01915.
- Glycerol 3-phosphate + NADP+ ⇌ H+ + Dihydroxyacetone phosphate + NADPH in the cytoplasm. glycerol-3-phosphate dehydrogenase (NADP) (EC 1.1.1.94), encoded by SVEN_RS26065.
- D-Tagatose 1,6-biphosphate ⇌ Dihydroxyacetone phosphate + Glyceraldehyde 3-phosphate in the cytoplasm. Tagatose-bisphosphate aldolase (EC 4.1.2.40), encoded by SCO5848 and SVEN_RS36290.
- Glycerol + ATP → ADP + Glycerol 3-phosphate + H+ in the cytoplasm. glycerol kinase (EC 2.7.1.30), encoded by SVEN_RS01990 or SVEN_RS06125 or SVEN_RS01990 or SVEN_RS06125.
- NAD+ + H2O + Formaldehyde → NADH + 2 H+ + Formate in the cytoplasm. aldehyde dehydrogenase (formaldehyde, NAD) (EC 1.2.1.46), encoded by SVEN_RS07180 or SVEN_RS02920.
- NAD+ + Formate → NADH + CO2 in the cytoplasm. formate dehydrogenase (EC 1.2.1.2), encoded by SVEN_RS08020 or SVEN_RS35095 or SVEN_RS11130 or SVEN_RS15035 or SVEN_RS02905.
- Formyl-CoA + Oxalate ⇌ Oxalyl-CoA + Formate in the cytoplasm. Formyl-CoA Transferase (EC 2.8.3.16), encoded by SVEN_RS01605 or SVEN_RS06545 or SVEN_RS08275.
- H+ + Oxalyl-CoA → Formyl-CoA + CO2 in the cytoplasm. Oxalyl-CoA decarboxylase (EC 4.1.1.8), encoded by SVEN_RS25735 or SVEN_RS30170 or SVEN_RS29485 or SVEN_RS33130.
- NAD+ + H2O + Phenylacetaldehyde → Phenylacetic acid + 2 H+ + NADH in the cytoplasm. aldehyde dehydrogenase (phenylacetaldehyde, NAD), encoded by SVEN_RS26395 or SVEN_RS10005 or SVEN_RS35375 or SVEN_RS05885 or SVEN_RS06470 or SVEN_RS12415 or SVEN_RS22155 or SVEN_RS01540 or SVEN_RS22740 or SVEN_RS00585 or SVEN_RS27650 or SVEN_RS26525 or SVEN_RS00940 or SVEN_RS16190 or SVEN_RS02380 or SVEN_RS33565 or SVEN_RS15285 or SVEN_RS26455.
- Phenylacetic acid + CoA + ATP → AMP + Diphosphate + Phenylacetyl-CoA in the cytoplasm. phenylacetate-CoA ligase (EC 6.2.1.30), encoded by SVEN_RS01390.
- H+ + O2 + NADPH + Phenylacetyl-CoA → Ring 1,2-epoxyphenylacetyl-CoA + NADP+ + H2O in the cytoplasm. ring 1,2-phenylacetyl-CoA epoxidase (NADPH), encoded by SVEN_RS17855 and SVEN_RS17860 and SVEN_RS17865 and SVEN_RS17870 and SVEN_RS17875.
- Ring 1,2-epoxyphenylacetyl-CoA ⇌ 2-oxepin-2(3H)-ylideneacetyl-CoA in the cytoplasm. ring 1,2-epoxyphenylacetyl-CoA isomerase (oxepin-CoA forming), encoded by SVEN_RS21045 or SVEN_RS25380 or SVEN_RS23785.
- 2 H+ + 2 H2O + Allantoate → (-)-Ureidoglycolate + 2 Ammonium + CO2 in the cytoplasm. allantoate amidohydrolase (EC 3.5.3.9), encoded by SVEN_RS13935.
- H2O + Cellobiose → 2 D-Glucose in the cytoplasm. b-glucosidase (cellobiose), encoded by SVEN_RS10870 or SVEN_RS33350 or SVEN_RS32650 or SVEN_RS03040 or SVEN_RS34785 or SVEN_RS35500 or SVEN_RS32650 or SVEN_RS03040 or SVEN_RS34785 or SVEN_RS35500 or SVEN_RS10870 or SVEN_RS33350 or SVEN_RS10870 or SVEN_RS33350 or SVEN_RS36385.
- N,N'-diacetylchitobiose + H2O → 2 N-Acetyl-D-glucosamine in the cytoplasm. diacetylchitobiose hydrolase, encoded by SVEN_RS12540 or SVEN_RS24325 or SVEN_RS12670 or SVEN_RS36455 or SVEN_RS13360.
- 2-Dehydro-3-deoxy-D-gluconate + ATP → H+ + 2-Dehydro-3-deoxy-D-gluconate 6-phosphate + ADP in the cytoplasm. 2-dehydro-3-deoxygluconokinase (EC 2.7.1.178, 2.7.1.45), encoded by SVEN_RS23175 or SVEN_RS23175.
- Deoxyribose + ATP → H+ + ADP + 2-Deoxy-D-ribose 5-phosphate in the cytoplasm. Deoxyribokinase (EC 2.7.1.15), encoded by SVEN_RS08270.
- 2-Deoxy-D-ribose 5-phosphate → Acetaldehyde + Glyceraldehyde 3-phosphate in the cytoplasm. deoxyribose-phosphate aldolase (EC 4.1.2.4), encoded by SVEN_RS22745.
- NAD+ + H2O + Acetaldehyde → 2 H+ + Acetate + NADH in the cytoplasm. aldehyde dehydrogenase (acetaldehyde, NAD) (EC 1.2.1.3, 1.2.1.5), encoded by SVEN_RS26395 or SVEN_RS10005 or SVEN_RS05885 or SVEN_RS06470 or SVEN_RS12415 or SVEN_RS22155 or SVEN_RS01540 or SVEN_RS22740 or SVEN_RS00585 or SVEN_RS27650 or SVEN_RS26525 or SVEN_RS00940 or SVEN_RS16190 or SVEN_RS02380 or SVEN_RS33565 or SVEN_RS15285 or SVEN_RS26455 or SVEN_RS26395 or SVEN_RS10005 or SVEN_RS35375 or SVEN_RS05885 or SVEN_RS25780 or SVEN_RS06470 or SVEN_RS12415 or SVEN_RS22155 or SVEN_RS01540 or SVEN_RS22740 or SVEN_RS00585 or SVEN_RS27650 or SVEN_RS26525 or SVEN_RS00940 or SVEN_RS16190 or SVEN_RS02380 or SVEN_RS33565 or SVEN_RS15285 or SVEN_RS26455 or SVEN_RS26395 or SVEN_RS10005 or SVEN_RS35375 or SVEN_RS05885 or SVEN_RS06470 or SVEN_RS12415 or SVEN_RS22155 or SVEN_RS01540 or SVEN_RS22740 or SVEN_RS00585 or SVEN_RS27650 or SVEN_RS26525 or SVEN_RS00940 or SVEN_RS16190 or SVEN_RS02380 or SVEN_RS33565 or SVEN_RS15285 or SVEN_RS26455.
- D-tartrate → Oxaloacetate + H2O in the cytoplasm. D(-)-tartrate dehydratase (EC 4.2.1.81), encoded by SVEN_RS23400.
- D-Fructose 1-phosphate + ATP → ADP + D-Fructose 1,6-bisphosphate + H+ in the cytoplasm. fructose-1-phosphate kinase (EC 2.7.1.56), encoded by SVEN_RS20020 or SVEN_RS15100.
- D-Galactonate → 2-Dehydro-3-deoxy-D-galactonate + H2O in the cytoplasm. galactonate dehydratase (EC 4.2.1.140, 4.2.1.6), encoded by SVEN_RS32890.
- D-Glucarate → H2O + 5-Dehydro-4-deoxy-D-glucarate in the cytoplasm. glucarate dehydratase (EC 4.2.1.40), encoded by SVEN_RS06315 or SVEN_RS00330.
- H+ + 5-Dehydro-4-deoxy-D-glucarate → H2O + CO2 + 2,5-Dioxopentanoate in the cytoplasm. 5-dehydro-4-deoxyglucarate dehydratase, encoded by SVEN_RS07505 or SVEN_RS00335.
- NAD+ + H2O + D-Glyceraldehyde ⇌ 2 H+ + NADH + (R)-Glycerate in the cytoplasm. D-Glyceraldehyde dehydrogenase (EC 1.2.1.3), encoded by SVEN_RS26395 or SVEN_RS10005 or SVEN_RS05885 or SVEN_RS06470 or SVEN_RS12415 or SVEN_RS22155 or SVEN_RS01540 or SVEN_RS22740 or SVEN_RS00585 or SVEN_RS27650 or SVEN_RS26525 or SVEN_RS00940 or SVEN_RS16190 or SVEN_RS02380 or SVEN_RS33565 or SVEN_RS15285 or SVEN_RS26455 or SVEN_RS26395 or SVEN_RS10005 or SVEN_RS35375 or SVEN_RS05885 or SVEN_RS25780 or SVEN_RS06470 or SVEN_RS12415 or SVEN_RS22155 or SVEN_RS01540 or SVEN_RS22740 or SVEN_RS00585 or SVEN_RS27650 or SVEN_RS26525 or SVEN_RS00940 or SVEN_RS16190 or SVEN_RS02380 or SVEN_RS33565 or SVEN_RS15285 or SVEN_RS26455 or SVEN_RS26395 or SVEN_RS10005 or SVEN_RS35375 or SVEN_RS05885 or SVEN_RS06470 or SVEN_RS12415 or SVEN_RS22155 or SVEN_RS01540 or SVEN_RS22740 or SVEN_RS00585 or SVEN_RS27650 or SVEN_RS26525 or SVEN_RS00940 or SVEN_RS16190 or SVEN_RS02380 or SVEN_RS33565 or SVEN_RS15285 or SVEN_RS26455.
- H+ + NADH + 2-Hydroxy-3-oxopropanoate ⇌ (R)-Glycerate + NAD+ in the cytoplasm. tartronate semialdehyde reductase (EC 1.1.1, 1.1.1.60), encoded by SVEN_RS27665 or SVEN_RS30195.
- Glycolate + O2 → Glyoxylate + Hydrogen peroxide in the cytoplasm. Glycolate oxidase (EC 1.1.3.15), encoded by SVEN_RS13215.
- Glycolate + Menaquinone 9 → Menaquinol 9 + Glyoxylate in the cytoplasm. Glycolate oxidase, encoded by SVEN_RS13215.
- Hydroxypyruvate ⇌ 2-Hydroxy-3-oxopropanoate in the cytoplasm. hydroxypyruvate isomerase (EC 5.3.1.22), encoded by SVEN_RS30200.
- H2O + Lactose → D-Galactose + D-Glucose in the cytoplasm. b-galactosidase (EC 3.2.1.108, 3.2.1.23), encoded by SCO0766 or SCO3479 or SVEN_RS32870 or SVEN_RS32910 or SCO6457 or SVEN_RS32870 or SVEN_RS32910.
- ATP + D-Galactose ⇌ alpha-D-Galactose 1-phosphate + ADP + H+ in the cytoplasm. galactokinase (EC 2.7.1.6), encoded by SVEN_RS14640.
- NAD+ + H2O + L-Lactaldehyde → L-Lactate + 2 H+ + NADH in the cytoplasm. lactaldehyde dehydrogenase (EC 1.2.1.22), encoded by SVEN_RS26395 or SVEN_RS10005 or SVEN_RS35375 or SVEN_RS05885 or SVEN_RS06470 or SVEN_RS12415 or SVEN_RS22155 or SVEN_RS01540 or SVEN_RS22740 or SVEN_RS00585 or SVEN_RS27650 or SVEN_RS26525 or SVEN_RS00940 or SVEN_RS16190 or SVEN_RS02380 or SVEN_RS33565 or SVEN_RS15285 or SVEN_RS26455.
- L-Lyxose → L-Xylulose in the cytoplasm. Lyxose isomerase (EC 5.3.1.-), encoded by SVEN_RS32960.
- H2O + Maltoheptaose → D-Glucose + Maltohexaose in the extracellular. Maltodextrin glucosidase (maltoheptaose), encoded by SVEN_RS34655.
- CoA + 3-oxo-5,6-dehydrosuberyl-CoA → 2,3-dehydroadipyl-CoA + Acetyl-CoA in the cytoplasm. 3-oxo-5,6-dehydrosuberyl-CoA thiolase (EC 2.3.1.223), encoded by (SVEN_RS21045 and SVEN_RS25380 and SVEN_RS23785 and SVEN_RS04315 and SVEN_RS28910 and SVEN_RS08175 and SVEN_RS25060 and SVEN_RS34080 and SVEN_RS13995 and SVEN_RS31770 and SVEN_RS10045) or SVEN_RS04315 or SVEN_RS28910 or SVEN_RS08175 or SVEN_RS25060 or SVEN_RS34080 or SVEN_RS13995 or SVEN_RS31770 or SVEN_RS10045 or SVEN_RS04315 or SVEN_RS28910 or SVEN_RS08175 or SVEN_RS25060 or SVEN_RS34080 or SVEN_RS13995 or SVEN_RS31770 or SVEN_RS10045.
- H2O + 2,3-dehydroadipyl-CoA ⇌ (3S)-3-Hydroxyadipyl-CoA in the cytoplasm. 2,3-dehydroadipyl-CoA hydratase (EC 4.2.1.17), encoded by SVEN_RS05795 or SVEN_RS24990 or SVEN_RS17830 or SVEN_RS31270 or SVEN_RS28905 or SVEN_RS31775.
- (3S)-3-Hydroxyadipyl-CoA + NAD+ ⇌ H+ + 3-Oxoadipyl-CoA + NADH in the cytoplasm. 3-hydroxyadipyl-CoA dehydrogenase (NAD+) (EC 1.1.1.157, 1.1.1.35), encoded by SVEN_RS05795 or SVEN_RS24990 or SVEN_RS17830 or SVEN_RS31270 or SVEN_RS27625 or SVEN_RS31775 or SVEN_RS05795 or SVEN_RS24990 or SVEN_RS17830 or SVEN_RS31270 or SVEN_RS27625 or SVEN_RS28905 or SVEN_RS31775.
- CoA + 3-Oxoadipyl-CoA → Succinyl-CoA + Acetyl-CoA in the cytoplasm. 3-oxoadipyl-CoA thiolase (EC 2.3.1.16, 2.3.1.174), encoded by SVEN_RS04315 or SVEN_RS28910 or SVEN_RS08175 or SVEN_RS25060 or SVEN_RS34080 or SVEN_RS13995 or SVEN_RS31770 or SVEN_RS10045 or SVEN_RS04315 or SVEN_RS28910 or SVEN_RS08175 or SVEN_RS25060 or SVEN_RS34080 or SVEN_RS13995 or SVEN_RS31770 or SVEN_RS10045.
- ATP + D-Tagatose 6-phosphate → H+ + D-Tagatose 1,6-biphosphate + ADP in the cytoplasm. Phosphofructokinase (EC 2.7.1.11, 2.7.1.144, 2.7.1.56), encoded by SVEN_RS25195 or SVEN_RS03980 or SVEN_RS25195 or SVEN_RS03980.
- D-Mannose 1-phosphate ⇌ D-Mannose 6-phosphate in the cytoplasm. phosphomannomutase (EC 5.4.2.8), encoded by SVEN_RS13685 or SVEN_RS13735 or SVEN_RS04715.
- ATP + D-Ribose → H+ + alpha-D-Ribose 5-phosphate + ADP in the cytoplasm. ribokinase (EC 2.7.1.15), encoded by SVEN_RS08270.
- L-Rhamnulose + ATP → L-Rhamnulose 1-phosphate + ADP + H+ in the cytoplasm. rhamnulokinase (EC 2.7.1.5), encoded by SVEN_RS32950.
- Sucrose + H2O → D-Glucose + D-Fructose in the cytoplasm. sucrose hydrolyzing enzyme (EC 2.4.1.10, 2.4.1.4, 2.4.1.9), encoded by SVEN_RS04775 or SVEN_RS32835 or SVEN_RS36425 or SVEN_RS09290 or SVEN_RS25285.
- Taurine + O2 + 2-Oxoglutarate → Aminoacetaldehyde + H+ + Sulfite + Succinate + CO2 in the cytoplasm. Taurine dioxygenase (EC 1.14.11.17), encoded by SVEN_RS33475.
- D-Xylose ⇌ D-Xylulose in the cytoplasm. xylose isomerase (EC 5.3.1.5), encoded by SVEN_RS32975.
- D-Xylulose + ATP → H+ + ADP + D-Xylulose 5-phosphate in the cytoplasm. xylulokinase (EC 2.7.1.17), encoded by SVEN_RS32980 or SVEN_RS11075.
- ATP + Propionate (n-C3:0) + CoA → AMP + Propanoyl-CoA + Diphosphate in the cytoplasm. acetyl-CoA synthase (propionate) (EC 6.2.1.17), encoded by SVEN_RS04770 or SVEN_RS28805 or SVEN_RS33545 or SVEN_RS16485.
- Propanoyl-CoA + Phosphate → Propanoyl phosphate + CoA in the cytoplasm. Phosphate acetyltransferase (EC 2.3.1.222, 2.3.1.8), encoded by SVEN_RS25190.
- ADP + Propanoyl phosphate ⇌ ATP + Propionate (n-C3:0) in the cytoplasm. Propionate kinase (EC 2.7.2.15), encoded by SVEN_RS25185.

Genes: SVEN_RS04315, SVEN_RS28910, SVEN_RS08175, SVEN_RS25060, SVEN_RS34080, SVEN_RS13995, SVEN_RS31770, SVEN_RS10045, SVEN_RS07105, SVEN_RS04390, SVEN_RS00305, SVEN_RS29170, SVEN_RS26830, SVEN_RS29680, SVEN_RS31665, SVEN_RS12040, SVEN_RS09275, SVEN_RS20135, SVEN_RS04770, SVEN_RS28805, SVEN_RS33545, SVEN_RS16485, SVEN_RS20025, SVEN_RS22880, SVEN_RS33560, SVEN_RS06235, SVEN_RS24570, SVEN_RS07180, SVEN_RS02920, SVEN_RS26395, SVEN_RS10005, SVEN_RS35375, SVEN_RS05885, SVEN_RS06470, SVEN_RS12415, SVEN_RS22155, SVEN_RS01540, SVEN_RS22740, SVEN_RS00585, SVEN_RS27650, SVEN_RS26525, SVEN_RS00940, SVEN_RS16190, SVEN_RS02380, SVEN_RS33565, SVEN_RS15285, SVEN_RS26455, SVEN_RS25780, SVEN_RS13935, SVEN_RS11995, SVEN_RS10870, SVEN_RS33350, SVEN_RS32650, SVEN_RS03040, SVEN_RS34785, SVEN_RS35500, SVEN_RS36385, SVEN_RS12540, SVEN_RS24325, SVEN_RS12670, SVEN_RS36455, SVEN_RS13360, SVEN_RS23175, SVEN_RS05795, SVEN_RS24990, SVEN_RS17830, SVEN_RS31270, SVEN_RS28905, SVEN_RS31775, SVEN_RS01915, SVEN_RS07505, SVEN_RS00335, SVEN_RS08270, SVEN_RS22745, SVEN_RS23400, SVEN_RS08020, SVEN_RS35095, SVEN_RS11130, SVEN_RS15035, SVEN_RS02905, SVEN_RS01605, SVEN_RS06545, SVEN_RS08275, SVEN_RS20020, SVEN_RS15100, SVEN_RS26065, SVEN_RS24330, SVEN_RS32890, SVEN_RS14640, SVEN_RS06315, SVEN_RS00330, SVEN_RS31910, SVEN_RS13215, SVEN_RS01990, SVEN_RS06125, SVEN_RS06250, SVEN_RS27625, SVEN_RS30200, SCO0766, SCO3479, SVEN_RS32870, SVEN_RS32910, SCO6457, SVEN_RS32960, SVEN_RS04775, SVEN_RS32835, SVEN_RS36425, SVEN_RS09290, SVEN_RS25285, SVEN_RS13670, SVEN_RS34135, SVEN_RS34655, SVEN_RS25325, SVEN_RS25735, SVEN_RS30170, SVEN_RS29485, SVEN_RS33130, SVEN_RS21045, SVEN_RS25380, SVEN_RS23785, SVEN_RS17855, SVEN_RS17860, SVEN_RS17865, SVEN_RS17870, SVEN_RS17875, SVEN_RS01390, SVEN_RS25195, SVEN_RS03980, SCO7443, SVEN_RS13685, SVEN_RS13735, SVEN_RS04715, SVEN_RS25185, SVEN_RS25190, SVEN_RS32950, SVEN_RS33475, SCO5848, SVEN_RS36290, SVEN_RS20045, SVEN_RS20055, SVEN_RS27665, SVEN_RS30195, SVEN_RS11680, SVEN_RS14645, SVEN_RS15760, SVEN_RS14650, SVEN_RS32975, SVEN_RS32980, SVEN_RS11075